A KEGG organism pathway
Organism: Novosphingobium olei (Prokaryotes > Bacteria > Alphaproteobacteria > Novosphingobium)
Derived from the reference map by orthology, which does not show that the pathway is active here.
Only part of this genome's gene assignments is listed here.

## Reaction sequence 1 (genes listed for only part of it)
1. Pyruvate => (S)-2-Acetolactate. (S)-2-Acetolactate + CO2 <=> 2 Pyruvate (R00226, EC 2.2.1.6). Catalysed by acetolactate synthase I/III small subunit: ilvN (NSDW_19610).
2. (S)-2-Acetolactate <=> 3-Hydroxy-3-methyl-2-oxobutanoic acid (R05071, EC 1.1.1.86). Catalysed by ketol-acid reductoisomerase: ilvC (NSDW_19620).
3. 3-Hydroxy-3-methyl-2-oxobutanoic acid => (R)-2,3-Dihydroxy-3-methylbutanoate. (R)-2,3-Dihydroxy-3-methylbutanoate + NADP+ <=> 3-Hydroxy-3-methyl-2-oxobutanoic acid + NADPH + H+ (R04440, EC 1.1.1.86). Catalysed by ketol-acid reductoisomerase: ilvC.
* Alternative to steps 2-3: (S)-2-Acetolactate => (R)-2,3-Dihydroxy-3-methylbutanoate. (R)-2,3-Dihydroxy-3-methylbutanoate + NADP+ <=> (S)-2-Acetolactate + NADPH + H+ (R04439, EC 1.1.1.86). Catalysed by ketol-acid reductoisomerase: ilvC.
4. (R)-2,3-Dihydroxy-3-methylbutanoate => 3-Methyl-2-oxobutanoic acid. (R)-2,3-Dihydroxy-3-methylbutanoate <=> 3-Methyl-2-oxobutanoic acid + H2O (R04441, EC 4.2.1.9). Catalysed by dihydroxy-acid dehydratase: ilvD (NSDW_14600).
5. 3-Methyl-2-oxobutanoic acid <=> L-Valine. Reaction R01214.
6. New starting compound: 2-Oxobutanoate => (S)-2-Aceto-2-hydroxybutanoate. Pyruvate + 2-Oxobutanoate <=> (S)-2-Aceto-2-hydroxybutanoate + CO2 (R08648, EC 2.2.1.6). Catalysed by acetolactate synthase I/III small subunit: ilvN.
7. (S)-2-Aceto-2-hydroxybutanoate <=> (R)-3-Hydroxy-3-methyl-2-oxopentanoate (R05069, EC 1.1.1.86). Catalysed by ketol-acid reductoisomerase: ilvC.
8. (R)-3-Hydroxy-3-methyl-2-oxopentanoate => (R)-2,3-Dihydroxy-3-methylpentanoate. (R)-2,3-Dihydroxy-3-methylpentanoate + NADP+ <=> (R)-3-Hydroxy-3-methyl-2-oxopentanoate + NADPH + H+ (R05068, EC 1.1.1.86). Catalysed by ketol-acid reductoisomerase: ilvC.
9. (R)-2,3-Dihydroxy-3-methylpentanoate => (S)-3-Methyl-2-oxopentanoic acid. (R)-2,3-Dihydroxy-3-methylpentanoate <=> (S)-3-Methyl-2-oxopentanoic acid + H2O (R05070, EC 4.2.1.9). Catalysed by dihydroxy-acid dehydratase: ilvD.
10. (S)-3-Methyl-2-oxopentanoic acid <=> L-Isoleucine. Reaction R02199.

## Reaction sequence 2 (genes listed for only part of it)
1. L-Aspartate => 4-Phospho-L-aspartate. ATP + L-Aspartate <=> ADP + 4-Phospho-L-aspartate (R00480, EC 2.7.2.4). Catalysed by aspartate kinase: NSDW_37010.
2. 4-Phospho-L-aspartate => L-Aspartate 4-semialdehyde. Reaction R02291.
3. L-Aspartate 4-semialdehyde => (2S,4S)-4-Hydroxy-2,3,4,5-tetrahydrodipicolinate. L-Aspartate 4-semialdehyde + Pyruvate <=> (2S,4S)-4-Hydroxy-2,3,4,5-tetrahydrodipicolinate + H2O (R10147, EC 4.3.3.7). Catalysed by 4-hydroxy-tetrahydrodipicolinate synthase: dapA (NSDW_09850).
4. (2S,4S)-4-Hydroxy-2,3,4,5-tetrahydrodipicolinate => 2,3,4,5-Tetrahydrodipicolinate. 2,3,4,5-Tetrahydrodipicolinate + NAD+ + H2O <=> (2S,4S)-4-Hydroxy-2,3,4,5-tetrahydrodipicolinate + NADH + H+ (R04198, EC 1.17.1.8). Catalysed by 4-hydroxy-tetrahydrodipicolinate reductase: dapB (NSDW_32430). Alternatively: 2,3,4,5-Tetrahydrodipicolinate + NADP+ + H2O <=> (2S,4S)-4-Hydroxy-2,3,4,5-tetrahydrodipicolinate + NADPH + H+ (R04199, EC 1.17.1.8). Catalysed by 4-hydroxy-tetrahydrodipicolinate reductase: dapB.
5. 2,3,4,5-Tetrahydrodipicolinate => N-Succinyl-2-L-amino-6-oxoheptanedioate. Succinyl-CoA + 2,3,4,5-Tetrahydrodipicolinate + H2O <=> CoA + N-Succinyl-2-L-amino-6-oxoheptanedioate (R04365, EC 2.3.1.117). Catalysed by 2,3,4,5-tetrahydropyridine-2,6-dicarboxylate N-succinyltransferase: dapD (NSDW_13730).
6. N-Succinyl-2-L-amino-6-oxoheptanedioate => N-Succinyl-LL-2,6-diaminoheptanedioate. Reaction R04475.
7. N-Succinyl-LL-2,6-diaminoheptanedioate => LL-2,6-Diaminoheptanedioate. N-Succinyl-LL-2,6-diaminoheptanedioate + H2O <=> Succinate + LL-2,6-Diaminoheptanedioate (R02734, EC 3.5.1.18). Catalysed by succinyl-diaminopimelate desuccinylase: dapE (NSDW_03510).
8. LL-2,6-Diaminoheptanedioate <=> meso-2,6-Diaminoheptanedioate (R02735, EC 5.1.1.7). Catalysed by diaminopimelate epimerase: dapF (NSDW_24410).
9. meso-2,6-Diaminoheptanedioate => L-Lysine. meso-2,6-Diaminoheptanedioate <=> L-Lysine + CO2 (R00451, EC 4.1.1.20). Catalysed by diaminopimelate decarboxylase: NSDW_20490.

## Reaction sequence 3 (genes listed for only part of it)
1. 5-Phospho-alpha-D-ribose 1-diphosphate => 1-(5-Phospho-D-ribosyl)-ATP. 1-(5-Phospho-D-ribosyl)-ATP + Diphosphate <=> ATP + 5-Phospho-alpha-D-ribose 1-diphosphate (R01071, EC 2.4.2.17). Catalysed by ATP phosphoribosyltransferase: hisG (NSDW_07200).
2. 1-(5-Phospho-D-ribosyl)-ATP => Phosphoribosyl-AMP. Reaction R04035.
3. Phosphoribosyl-AMP => 5-(5-Phospho-D-ribosylaminoformimino)-1-(5-phosphoribosyl)-imidazole-4-carboxamide. Phosphoribosyl-AMP + H2O <=> 5-(5-Phospho-D-ribosylaminoformimino)-1-(5-phosphoribosyl)-imidazole-4-carboxamide (R04037, EC 3.5.4.19). Catalysed by phosphoribosyl-AMP cyclohydrolase: hisI (NSDW_18870).
4. 5-(5-Phospho-D-ribosylaminoformimino)-1-(5-phosphoribosyl)-imidazole-4-carboxamide <=> N-(5'-Phospho-D-1'-ribulosylformimino)-5-amino-1-(5''-phospho-D-ribosyl)-4-imidazolecarboxamide (R04640, EC 5.3.1.16). Catalysed by phosphoribosylformimino-5-aminoimidazole carboxamide ribotide isomerase: hisA (NSDW_25920).
5. N-(5'-Phospho-D-1'-ribulosylformimino)-5-amino-1-(5''-phospho-D-ribosyl)-4-imidazolecarboxamide => D-erythro-1-(Imidazol-4-yl)glycerol 3-phosphate. N-(5'-Phospho-D-1'-ribulosylformimino)-5-amino-1-(5''-phospho-D-ribosyl)-4-imidazolecarboxamide + L-Glutamine <=> D-erythro-1-(Imidazol-4-yl)glycerol 3-phosphate + 1-(5'-Phosphoribosyl)-5-amino-4-imidazolecarboxamide + L-Glutamate (R04558, EC 4.3.2.10). Catalysed by imidazole glycerol-phosphate synthase subunit HisF: hisF (NSDW_25910); imidazole glycerol-phosphate synthase subunit HisH: hisH (NSDW_25940).
6. D-erythro-1-(Imidazol-4-yl)glycerol 3-phosphate => 3-(Imidazol-4-yl)-2-oxopropyl phosphate. D-erythro-1-(Imidazol-4-yl)glycerol 3-phosphate <=> 3-(Imidazol-4-yl)-2-oxopropyl phosphate + H2O (R03457, EC 4.2.1.19). Catalysed by imidazoleglycerol-phosphate dehydratase: hisB (NSDW_25950).
7. 3-(Imidazol-4-yl)-2-oxopropyl phosphate => L-Histidinol phosphate. L-Histidinol phosphate + 2-Oxoglutarate <=> 3-(Imidazol-4-yl)-2-oxopropyl phosphate + L-Glutamate (R03243, EC 2.6.1.9). Catalysed by histidinol-phosphate aminotransferase: hisC (NSDW_04230).
8. L-Histidinol phosphate => L-Histidinol. Reaction R03013.
9. L-Histidinol => L-Histidinal. L-Histidinol + NAD+ <=> L-Histidinal + NADH + H+ (R03012, EC 1.1.1.23). Catalysed by histidinol dehydrogenase: hisD (NSDW_07190).
10. L-Histidinal => L-Histidine. L-Histidinal + H2O + NAD+ <=> L-Histidine + NADH + H+ (R01163, EC 1.1.1.23). Catalysed by histidinol dehydrogenase: hisD.

## Reaction sequence 4 (genes listed for only part of it)
1. Phosphoenolpyruvate + D-Erythrose 4-phosphate => 2-Dehydro-3-deoxy-D-arabino-heptonate 7-phosphate. Reaction R01826.
2. 2-Dehydro-3-deoxy-D-arabino-heptonate 7-phosphate => 3-Dehydroquinate. 2-Dehydro-3-deoxy-D-arabino-heptonate 7-phosphate <=> 3-Dehydroquinate + Orthophosphate (R03083, EC 4.2.3.4). Catalysed by 3-dehydroquinate synthase: aroB (NSDW_16590).
3. 3-Dehydroquinate => 3-Dehydroshikimate. 3-Dehydroquinate <=> 3-Dehydroshikimate + H2O (R03084, EC 4.2.1.10). Catalysed by 3-dehydroquinate dehydratase II: aroQ (NSDW_18580).
4. 3-Dehydroshikimate => Shikimate. Shikimate + NADP+ <=> 3-Dehydroshikimate + NADPH + H+ (R02413, EC 1.1.1.25). Catalysed by shikimate dehydrogenase: aroE (NSDW_34620).
5. Shikimate => Shikimate 3-phosphate. Reaction R02412.
6. Shikimate 3-phosphate => 5-O-(1-Carboxyvinyl)-3-phosphoshikimate. Phosphoenolpyruvate + Shikimate 3-phosphate <=> Orthophosphate + 5-O-(1-Carboxyvinyl)-3-phosphoshikimate (R03460, EC 2.5.1.19). Catalysed by 3-phosphoshikimate 1-carboxyvinyltransferase: aroA (NSDW_24160).
7. 5-O-(1-Carboxyvinyl)-3-phosphoshikimate => Chorismate. 5-O-(1-Carboxyvinyl)-3-phosphoshikimate <=> Chorismate + Orthophosphate (R01714, EC 4.2.3.5). Catalysed by chorismate synthase: aroC (NSDW_37100).

## Reaction sequence 5 (genes listed for only part of it)
1. Glycerone phosphate <=> D-Glyceraldehyde 3-phosphate. D-Glyceraldehyde 3-phosphate <=> Glycerone phosphate (R01015, EC 5.3.1.1). Catalysed by triosephosphate isomerase (TIM): tpiA (NSDW_17850).
2. D-Glyceraldehyde 3-phosphate <=> 3-Phospho-D-glyceroyl phosphate. D-Glyceraldehyde 3-phosphate + Orthophosphate + NAD+ <=> 3-Phospho-D-glyceroyl phosphate + NADH + H+ (R01061, EC 1.2.1.12). Catalysed by glyceraldehyde 3-phosphate dehydrogenase (phosphorylating): gap (NSDW_12210).
3. 3-Phospho-D-glyceroyl phosphate <=> 3-Phospho-D-glycerate. Reaction R01512.
4. 3-Phospho-D-glycerate <=> 2-Phospho-D-glycerate. 2-Phospho-D-glycerate <=> 3-Phospho-D-glycerate (R01518, EC 5.4.2.11). Catalysed by 2,3-bisphosphoglycerate-dependent phosphoglycerate mutase: gpmA (NSDW_36590).
5. 2-Phospho-D-glycerate <=> Phosphoenolpyruvate. 2-Phospho-D-glycerate <=> Phosphoenolpyruvate + H2O (R00658, EC 4.2.1.11). Catalysed by enolase 1/2/3: eno (NSDW_19200).
6. Phosphoenolpyruvate => Pyruvate. ATP + Pyruvate <=> ADP + Phosphoenolpyruvate (R00200, EC 2.7.1.40). Catalysed by pyruvate kinase: pyk (NSDW_33720).

## Reaction sequence 6
1. D-Fructose 6-phosphate + D-Glyceraldehyde 3-phosphate <=> D-Erythrose 4-phosphate + D-Xylulose 5-phosphate (R01067, EC 2.2.1.1). Catalysed by transketolase: tkt (NSDW_12200).
2. D-Erythrose 4-phosphate + D-Fructose 6-phosphate <=> Sedoheptulose 7-phosphate + D-Glyceraldehyde 3-phosphate. Sedoheptulose 7-phosphate + D-Glyceraldehyde 3-phosphate <=> D-Erythrose 4-phosphate + D-Fructose 6-phosphate (R08575, EC 2.2.1.2). Catalysed by transaldolase: fsa (NSDW_25120).
3. Sedoheptulose 7-phosphate + D-Glyceraldehyde 3-phosphate <=> D-Ribose 5-phosphate + D-Xylulose 5-phosphate (R01641, EC 2.2.1.1). Catalysed by transketolase: tkt.
4. D-Xylulose 5-phosphate <=> D-Ribulose 5-phosphate. D-Ribulose 5-phosphate <=> D-Xylulose 5-phosphate (R01529, EC 5.1.3.1). Catalysed by ribulose-phosphate 3-epimerase: rpe (NSDW_34690).
5. D-Ribulose 5-phosphate <=> D-Ribose 5-phosphate. D-Ribose 5-phosphate <=> D-Ribulose 5-phosphate (R01056, EC 5.3.1.6). Catalysed by ribose 5-phosphate isomerase B: rpiB (NSDW_19340).

## Reaction sequence 7 (genes listed for only part of it)
1. L-Glutamate => N-Acetyl-L-glutamate. Acetyl-CoA + L-Glutamate <=> CoA + N-Acetyl-L-glutamate (R00259, EC 2.3.1.1). Catalysed by glutamate N-acetyltransferase / amino-acid N-acetyltransferase: argJ (NSDW_11230).
2. N-Acetyl-L-glutamate => N-Acetyl-L-glutamate 5-phosphate. ATP + N-Acetyl-L-glutamate <=> ADP + N-Acetyl-L-glutamate 5-phosphate (R02649, EC 2.7.2.8). Catalysed by acetylglutamate kinase: argB (NSDW_00380).
3. N-Acetyl-L-glutamate 5-phosphate => N-Acetyl-L-glutamate 5-semialdehyde. N-Acetyl-L-glutamate 5-semialdehyde + Orthophosphate + NADP+ <=> N-Acetyl-L-glutamate 5-phosphate + NADPH + H+ (R03443, EC 1.2.1.38). Catalysed by N-acetyl-gamma-glutamyl-phosphate reductase: argC (NSDW_27510).
4. N-Acetyl-L-glutamate 5-semialdehyde => N-Acetylornithine. Reaction R02283.
5. N-Acetylornithine => L-Ornithine. N-Acetylornithine + L-Glutamate <=> L-Ornithine + N-Acetyl-L-glutamate (R02282, EC 2.3.1.35). Catalysed by glutamate N-acetyltransferase / amino-acid N-acetyltransferase: argJ.

## Reaction sequence 8 (genes listed for only part of it)
1. L-Glutamate => L-Glutamyl 5-phosphate. ATP + L-Glutamate <=> ADP + L-Glutamyl 5-phosphate (R00239, EC 2.7.2.11). Catalysed by glutamate 5-kinase: proB (NSDW_27190).
2. L-Glutamyl 5-phosphate => L-Glutamate 5-semialdehyde. Reaction R03313.
3. L-Glutamate 5-semialdehyde => (S)-1-Pyrroline-5-carboxylate. L-Glutamate 5-semialdehyde <=> (S)-1-Pyrroline-5-carboxylate + H2O (R03314). Non-enzymatic.
4. (S)-1-Pyrroline-5-carboxylate => L-Proline. L-Proline + NADP+ <=> (S)-1-Pyrroline-5-carboxylate + NADPH + H+ (R01251, EC 1.5.1.2). Catalysed by pyrroline-5-carboxylate reductase: proC (NSDW_27230).

## Reaction sequence 9 (genes listed for only part of it)
1. L-Aspartate => 4-Phospho-L-aspartate. Reaction R00480 (NSDW_37010), as in step 1 of reaction sequence 2.
2. 4-Phospho-L-aspartate => L-Aspartate 4-semialdehyde. Reaction R02291.
3. L-Aspartate 4-semialdehyde => L-Homoserine. L-Homoserine + NAD+ <=> L-Aspartate 4-semialdehyde + NADH + H+ (R01773, EC 1.1.1.3). Catalysed by homoserine dehydrogenase: NSDW_33930. Alternatively: L-Homoserine + NADP+ <=> L-Aspartate 4-semialdehyde + NADPH + H+ (R01775, EC 1.1.1.3). Catalysed by homoserine dehydrogenase: NSDW_33930.
4. L-Homoserine => O-Succinyl-L-homoserine. Succinyl-CoA + L-Homoserine <=> CoA + O-Succinyl-L-homoserine (R01777, EC 2.3.1.46). Catalysed by homoserine O-succinyltransferase/O-acetyltransferase: metA (NSDW_04080).
5. O-Succinyl-L-homoserine => L-Cystathionine. Reaction R03260.
6. From the product of step 3: L-Homoserine => O-Phospho-L-homoserine. ATP + L-Homoserine <=> ADP + O-Phospho-L-homoserine (R01771, EC 2.7.1.39). Catalysed by homoserine kinase type II: thrB (NSDW_27830).
7. O-Phospho-L-homoserine => L-Cystathionine. Reaction R13363.
8. L-Cystathionine => L-Homocysteine. L-Cystathionine + H2O <=> L-Homocysteine + Ammonia + Pyruvate (R01286, EC 4.4.1.13). Catalysed by cysteine-S-conjugate beta-lyase: metC (NSDW_27020).
9. L-Homocysteine => L-Methionine. 5-Methyltetrahydrofolate + L-Homocysteine <=> Tetrahydrofolate + L-Methionine (R00946, EC 2.1.1.13). Catalysed by 5-methyltetrahydrofolate--homocysteine methyltransferase: metH (NSDW_33460).

## Reaction sequence 10 (genes listed for only part of it)
1. Pyruvate => (R)-2-Methylmalate. Reaction R07399.
2. (R)-2-Methylmalate => 2-Methylmaleate. (R)-2-Methylmalate <=> 2-Methylmaleate + H2O (R03896, EC 4.2.1.35). Catalysed by 3-isopropylmalate/(R)-2-methylmalate dehydratase large subunit: leuC (NSDW_07840); 3-isopropylmalate/(R)-2-methylmalate dehydratase small subunit: leuD (NSDW_07880).
3. 2-Methylmaleate => D-erythro-3-Methylmalate. 2-Methylmaleate + H2O <=> D-erythro-3-Methylmalate (R03898, EC 4.2.1.35). Catalysed by 3-isopropylmalate/(R)-2-methylmalate dehydratase large subunit: leuC; 3-isopropylmalate/(R)-2-methylmalate dehydratase small subunit: leuD.
4. D-erythro-3-Methylmalate => 2-Oxobutanoate. 2-Oxobutanoate + CO2 + NADH + H+ <=> D-erythro-3-Methylmalate + NAD+ (R00994, EC 1.1.1.85). Catalysed by 3-isopropylmalate dehydrogenase: leuB (NSDW_31110).

## Reaction sequence 11 (genes listed for only part of it)
1. 3-Phospho-D-glycerate <=> 3-Phosphonooxypyruvate. 3-Phospho-D-glycerate + NAD+ <=> 3-Phosphonooxypyruvate + NADH + H+ (R01513, EC 1.1.1.95). Catalysed by D-3-phosphoglycerate dehydrogenase / 2-oxoglutarate reductase: serA (NSDW_21710).
2. 3-Phosphonooxypyruvate <=> O-Phospho-L-serine. Reaction R04173.
3. O-Phospho-L-serine => L-Serine. O-Phospho-L-serine + H2O <=> L-Serine + Orthophosphate (R00582, EC 3.1.3.3). Catalysed by phosphoserine phosphatase: serB (NSDW_19580).

## Reaction sequence 12 (genes listed for only part of it)
1. Carbamoyl phosphate + L-Ornithine => L-Citrulline. Carbamoyl phosphate + L-Ornithine <=> Orthophosphate + L-Citrulline (R01398, EC 2.1.3.3). Catalysed by ornithine carbamoyltransferase: argF (NSDW_01130).
2. L-Citrulline + L-Aspartate => N-(L-Arginino)succinate. Reaction R01954.
3. N-(L-Arginino)succinate => L-Arginine + Fumarate. N-(L-Arginino)succinate <=> Fumarate + L-Arginine (R01086, EC 4.3.2.1). Catalysed by argininosuccinate lyase: argH (NSDW_26900).

## Further reactions
* L-Methionine => S-Adenosyl-L-methionine. Orthophosphate + Diphosphate + S-Adenosyl-L-methionine <=> ATP + L-Methionine + H2O (R00177, EC 2.5.1.6). Catalysed by S-adenosylmethionine synthetase: metK (NSDW_35720).
* S-Adenosyl-L-homocysteine => S-Ribosyl-L-homocysteine. S-Adenosyl-L-homocysteine + H2O <=> S-Ribosyl-L-homocysteine + Adenine (R00194, EC 3.2.2.9). Catalysed by adenosylhomocysteine nucleosidase: NSDW_30690.
* 1-(2-Carboxyphenylamino)-1-deoxy-D-ribulose 5-phosphate => Indoleglycerol phosphate. 1-(2-Carboxyphenylamino)-1-deoxy-D-ribulose 5-phosphate <=> Indoleglycerol phosphate + CO2 + H2O (R03508, EC 4.1.1.48). Catalysed by indole-3-glycerol phosphate synthase: trpC (NSDW_17900).
* Indoleglycerol phosphate => L-Tryptophan. L-Serine + Indoleglycerol phosphate <=> L-Tryptophan + D-Glyceraldehyde 3-phosphate + H2O (R02722, EC 4.2.1.20). Catalysed by tryptophan synthase alpha chain: trpA (NSDW_17770).
* O-Phospho-L-homoserine => L-Threonine. O-Phospho-L-homoserine + H2O <=> L-Threonine + Orthophosphate (R01466, EC 4.2.3.1). Catalysed by threonine synthase: thrC (NSDW_26670).
* Phenylpyruvate => L-Phenylalanine. L-Phenylalanine + 2-Oxoglutarate <=> Phenylpyruvate + L-Glutamate (R00694, EC 2.6.1.1, 2.6.1.57, 2.6.1.9). Catalysed by aspartate aminotransferase: NSDW_33540; histidinol-phosphate aminotransferase: hisC; aromatic-amino-acid transaminase: NSDW_31900.
* 3-(4-Hydroxyphenyl)pyruvate => L-Tyrosine. L-Tyrosine + 2-Oxoglutarate <=> 3-(4-Hydroxyphenyl)pyruvate + L-Glutamate (R00734, EC 2.6.1.1, 2.6.1.57, 2.6.1.9). Catalysed by aspartate aminotransferase: NSDW_33540; histidinol-phosphate aminotransferase: hisC; aromatic-amino-acid transaminase: NSDW_31900.
* Prephenate => L-Arogenate. Oxaloacetate + L-Arogenate <=> L-Aspartate + Prephenate (R01731, EC 2.6.1.57). Catalysed by aromatic-amino-acid transaminase: NSDW_31900.
* Citrate <=> Isocitrate (R01324, EC 4.2.1.3). Catalysed by aconitate hydratase A / 2-methylisocitrate dehydratase: acnA (NSDW_01830).
* O-Acetyl-L-serine + Hydrogen sulfide => L-Cysteine. O-Acetyl-L-serine + Hydrogen sulfide <=> L-Cysteine + Acetate (R00897, EC 2.5.1.47). Catalysed by cysteine synthase: NSDW_23450.
* 3-Methyl-2-oxobutanoic acid => alpha-Isopropylmalate. alpha-Isopropylmalate + CoA <=> Acetyl-CoA + 3-Methyl-2-oxobutanoic acid + H2O (R01213, EC 2.3.3.13). Catalysed by 2-isopropylmalate synthase: leuA (NSDW_19650).
* alpha-Isopropylmalate => (2R,3S)-3-Isopropylmalate. (2R,3S)-3-Isopropylmalate <=> alpha-Isopropylmalate (R10170, EC 4.2.1.33). Catalysed by 3-isopropylmalate/(R)-2-methylmalate dehydratase large subunit: leuC; 3-isopropylmalate/(R)-2-methylmalate dehydratase small subunit: leuD.
* (2R,3S)-3-Isopropylmalate => 4-Methyl-2-oxopentanoate. (2R,3S)-3-Isopropylmalate + NAD+ <=> 4-Methyl-2-oxopentanoate + CO2 + NADH + H+ (R10052, EC 1.1.1.85). Catalysed by 3-isopropylmalate dehydrogenase: leuB.
* L-Aspartate <=> Oxaloacetate. L-Aspartate + 2-Oxoglutarate <=> Oxaloacetate + L-Glutamate (R00355, EC 2.6.1.1). Catalysed by aspartate aminotransferase: NSDW_33540.
* L-Glutamate => L-Glutamine. ATP + L-Glutamate + Ammonia <=> ADP + Orthophosphate + L-Glutamine (R00253, EC 6.3.1.2). Catalysed by glutamine synthetase: glnA (NSDW_27570).
* L-Glutamine => L-Glutamate. 2 L-Glutamate + NADP+ <=> L-Glutamine + 2-Oxoglutarate + NADPH + H+ (R00114, EC 1.4.1.13). Catalysed by glutamate synthase (NADPH) large chain: gltB (NSDW_00640).
* L-Threonine <=> Glycine. L-Threonine <=> Glycine + Acetaldehyde (R00751, EC 4.1.2.48). Catalysed by threonine aldolase: NSDW_36630.
* Glycine <=> L-Serine. 5,10-Methylenetetrahydrofolate + Glycine + H2O <=> Tetrahydrofolate + L-Serine (R00945, EC 2.1.2.1). Catalysed by glycine hydroxymethyltransferase: NSDW_19350.
* (S)-1-Pyrroline-5-carboxylate => L-Proline. L-Proline + NAD+ <=> (S)-1-Pyrroline-5-carboxylate + NADH + H+ (R01248, EC 1.5.1.2). Catalysed by pyrroline-5-carboxylate reductase: proC.
* O-Phospho-L-serine => L-Cysteine. O-Phospho-L-serine + Hydrogen sulfide <=> L-Cysteine + Orthophosphate (R07274, EC 2.5.1.47). Catalysed by cysteine synthase: NSDW_23450.
* L-Phenylalanine => L-Tyrosine. Tetrahydrobiopterin + L-Phenylalanine + Oxygen <=> Dihydrobiopterin + L-Tyrosine + H2O (R01795, EC 1.14.16.1). Catalysed by phenylalanine-4-hydroxylase: phhA (NSDW_00510).
* L-Histidinol => L-Histidine. L-Histidinol + 2 NAD+ + H2O <=> L-Histidine + 2 NADH + 2 H+ (R01158, EC 1.1.1.23). Catalysed by histidinol dehydrogenase: hisD.

This pathway is Biosynthesis of amino acids - Novosphingobium olei.
KEGG pathway nol01230
Class: Pathway map

## Modules complete in this genome
* Valine/isoleucine biosynthesis, pyruvate => valine / 2-oxobutanoate => isoleucine (M00019)
* Cysteine biosynthesis, serine => cysteine (M00021)
* Shikimate pathway, phosphoenolpyruvate + erythrose-4P => chorismate (M00022)
* Tryptophan biosynthesis, chorismate => tryptophan (M00023)
* Phenylalanine biosynthesis, chorismate => phenylpyruvate => phenylalanine (M00024)
* Histidine biosynthesis, PRPP => histidine (M00026)
* Ornithine biosynthesis, glutamate => ornithine (M00028)
* Citrate cycle, first carbon oxidation, oxaloacetate => 2-oxoglutarate (M00010)
* Glycolysis, core module involving three-carbon compounds (M00002)
* Pentose phosphate pathway, non-oxidative phase, fructose-6P => ribose-5P (M00007)
* Proline biosynthesis, glutamate => proline (M00015)
* Lysine biosynthesis, succinyl-DAP pathway, aspartate => lysine (M00016)
* Isoleucine biosynthesis, threonine => 2-oxobutanoate => isoleucine (M00570)
* Leucine biosynthesis, 2-oxoisovalerate => 2-oxoisocaproate (M00432)
